iFap484 (opencobra/cobratoolbox): Maltose and Maltopentaose and Maltotetraose and Maltotriose/Exchange
Organism: an organism or community that the file does not name
6 reactions.

Boundary reactions, extracellular space, closed by default: Maltose_C12H22O11; 1,4-alpha-D-glucan_C36H62O31; Maltopentaose_C30H52O26; Maltohexaose_C36H62O31; Maltotetraose_C24H42O21; Maltotriose_C18H32O16.